AGORA2 Staphylococcus sciuri subsp sciuri Z8: Reactions with no subsystem
Organism: Staphylococcus sciuri subsp sciuri Z8
15 reactions and 31 genes.

- ADP [cytosol] + 4 H+ [extracellular space] + phosphate [cytosol] => ATP [cytosol] + H2O [cytosol] + 3 H+ [cytosol]. ATP synthase (four protons for one ATP) (EC 3.6.3.14), encoded by g.244081.CDS.365 and unknown genes and g.244081.CDS.621 and g.244081.CDS.817 and unknown gene and g.244081.CDS.224 and unknown gene and g.244081.CDS.34.
- 2 H+ [cytosol] + 0.5 O2 [cytosol] + Ubiquinol-8 [cytosol] => H2O [cytosol] + 2 H+ [extracellular space] + Ubiquinone-8 [cytosol]. cytochrome oxidase bd (ubiquinol-8: 2 protons) (EC 1.10.3.14), encoded by (g.244081.CDS.1573 and g.244081.CDS.1549) or unknown genes and g.244081.CDS.40 and unknown gene) or (g.244081.CDS.167 and g.244081.CDS.1977 and g.244081.CDS.1020 and g.244081.CDS.1645 and g.244081.CDS.361 and g.244081.CDS.1832).
- 2 Fe2+ + H+ + NAD+ <=> 2 Fe3+ + NADH in the cytosol. Fe2 NAD oxidoreductase, encoded by g.244081.CDS.157 or g.244081.CDS.2003.
- 0.0079397 10-Formyltetrahydrofolate + 0.0079397 2-Demethylmenaquinone 8 + 0.0079397 5-Methyltetrahydrofolate + 0.0079397 acyl carrier protein + 0.0018061 Peptidoglycan polymer (n subunits) + 0.0079397 Adenosylcobalamin + 0.0018061 Anteisoheptadecanoyllipoteichoic acid (n=24), linked, unsubstituted + 0.0018061 Anteisoheptadecanoyllipoteichoic acid (n=24), linked, N-acetyl-D-glucosamine + 0.0018061 Anteisoheptadecanoyllipoteichoic acid (n=24), linked, D-alanine substituted + 0.0018061 Anteisoheptadecanoyllipoteichoic acid (n=24), linked, glucose substituted + 0.26756 L-alanine + 0.0079397 S-Adenosyl-L-methionine + 0.1934 L-arginine + 0.14833 L-asparagine + 0.14833 L-aspartate + 41.2914 ATP + 0.0079397 calcium(2+) + 0.0079397 Chloride + 0.0085871 cardiolipin (tetraoctadecanoyl, n-C18:0) + 0.0085871 cardiolipin (14-methyl-hexadecanoyl, anteiso-C17) + 0.0085871 cardiolipin (15-methyl-hexadecanoyl, iso-C17) + 0.0079397 CoA + 0.0079397 Co2+ + 0.026124 CTP + 0.0079397 Cu2+ + 0.056954 L-cysteine + 0.018162 dATP + 0.0087166 dCTP + 0.0087166 dGTP + DNA replication + 0.018162 dTTP + 0.0079397 FAD + 0.0079397 Fe2+ + 0.0079397 Fe3+ + 0.26101 L-glutamine + 0.26101 L-glutamate + 0.40933 Glycine + 0.0018061 glycerol teichoic acid (n=45), linked, unsubstituted + 0.0018061 glycerol teichoic acid (n=45), linked, D-ala substituted + 0.0018061 glycerol teichoic acid (n=45), linked, glucose substituted + 0.0079397 Reduced glutathione + 0.042403 GTP + 41.257 H+ + 0.081948 L-histidine + 0.0018061 Isoheptadecanoyllipoteichoic acid (n=24), linked, unsubstituted + 0.0018061 Isoheptadecanoyllipoteichoic acid (n=24), linked, N-acetyl-D-glucosamine + 0.0018061 Isoheptadecanoyllipoteichoic acid (n=24), linked, D-alanine substituted + 0.0018061 Isoheptadecanoyllipoteichoic acid (n=24), linked, glucose substituted + 0.27043 L-isoleucine + 0.0079397 potassium + 0.34746 L-leucine + 0.3237 L-lysine + 0.1135 L-methionine + 0.0079397 magnesium + 0.0079397 Mn2+ + 0.0079397 Menaquinone 8 + 0.0079397 NAD+ + 0.0079397 NADP+ + 0.0085871 phosphatidylethanolamine (dioctadecanoyl, n-C18:0) + 0.0085871 Phosphatidylethanolamine (14-methyl-hexadecanoyl, anteiso-C17) + 0.0085871 Phosphatidylethanolamine (15-methyl-hexadecanoyl, iso-C17) + 0.0085871 Phosphatidylglycerol (dioctadecanoyl, n-C18:0) + 0.0085871 Phosphatidylglycerol (14-methyl-hexadecanoyl, anteiso-C17) + 0.0085871 Phosphatidylglycerol (15-methyl-hexadecanoyl, iso-C17) + 0.17619 L-phenylalanine + 0.0079397 Protoheme + 0.16103 L-proline + Protein biosynthesis + 0.0079397 Putrescine + 0.0079397 Pyridoxal 5-phosphate + 0.0079397 Ubiquinone-8 + 0.0079397 Riboflavin + RNA transcription + 0.21675 L-serine + 0.0079397 Siroheme + 0.0079397 sulfate + 0.0079397 Spermidine + 0.0018061 Stearoyllipoteichoic acid (n=24), linked, unsubstituted + 0.0018061 Stearoyllipoteichoic acid (n=24), linked, N-acetyl-D-glucosamine + 0.0018061 Stearoyllipoteichoic acid (n=24), linked, D-alanine substituted + 0.0018061 Stearoyllipoteichoic acid (n=24), linked, glucose substituted + 0.0018061 minor teichoic acid (acetylgalactosamine glucose phosphate, n=30) + 0.001806 teichuronic acid (GlcA + GalNac, 45 repeating unit) + 0.0079397 5,6,7,8-Tetrahydrofolate + 0.0079397 Thiamine diphosphate + 0.18684 L-threonine + 0.054496 L-tryptophan + 0.11104 L-tyrosine + 0.0018061 Undecaprenyl diphosphate + 0.001806 UDP-D-glucuronate + 0.028225 UTP + 0.30772 L-valine + 0.0079397 Zinc => 0.0072242 Peptidoglycan polymer (n-1 subunits) + 41.257 ADP + 0.0079397 apoprotein + Produced biomass + 0.0079397 Cobinamide + 0.0079397 5,6-Dimethylbenzimidazole + 45.354 H2O + 41.2491 phosphate + 0.1849 Diphosphate in the cytosol. biomass039, no gene assigned.
- H+ + NADH + Riboflavin => NAD+ + Reduced riboflavin in the cytosol. flavin reductase (NAD) (EC 1.5.1.36, 1.5.1.41), encoded by g.244081.CDS.1505.
- Hydrogen [cytosol] + 2 H+ [cytosol] + Ubiquinone-8 [cytosol] => 2 H+ [extracellular space] + Ubiquinol-8 [cytosol]. hydrogenase (ubiquinone-8: 2 protons) (EC 1.12.99.6), encoded by unknown genes and g.244081.CDS.1573 and unknown genes.
- H+ + NADH + Ubiquinone-8 => NAD+ + Ubiquinol-8 in the cytosol. NADH dehydrogenase (ubiquinone-8 ) (EC 1.6.5.3), encoded by (g.244081.CDS.190 or g.244081.CDS.134) or g.244081.CDS.2462.
- 2-Demethylmenaquinone 8 + H+ + NADH => 2-Demethylmenaquinol 8 + NAD+ in the cytosol. NADH dehydrogenase (demethylmenaquinone-8 & 0 protons) (EC 1.6.5.3), encoded by (g.244081.CDS.190 or g.244081.CDS.134) or g.244081.CDS.2462.
- 2 H+ [cytosol] + Nitrate [cytosol] + Ubiquinol-8 [cytosol] => H2O [cytosol] + 2 H+ [extracellular space] + Nitrite [cytosol] + Ubiquinone-8 [cytosol]. Nitrate reductase (Ubiquinol-8) (EC 1.7.99.4), encoded by g.244081.CDS.2575 and g.244081.CDS.2353 and g.244081.CDS.2116 and g.244081.CDS.2025.
- 2 Ferrocytochrome C + 2 H+ + 0.5 O2 => 2 Ferricytochrome c + H2O in the cytosol. cytochrome-c oxidase (2 protons) (EC 1.9.3.1), encoded by g.244081.CDS.164 or g.244081.CDS.74 or g.244081.CDS.829 or g.244081.CDS.251.
- 2 Ferricytochrome c [cytosol] + H+ [cytosol] + Menaquinol 7 [cytosol] <=> 2 Ferrocytochrome C [cytosol] + 3 H+ [extracellular space] + Menaquinone 7 [cytosol]. Cytochrome-c reductase (menaquinol 7: 3 protons) (EC 1.10.2.2), encoded by g.244081.CDS.1568 and g.244081.CDS.1044 and g.244081.CDS.1292.
- 2 Ferrocytochrome C [cytosol] + 6 H+ [cytosol] + 0.5 O2 [cytosol] => 2 Ferricytochrome c [cytosol] + H2O [cytosol] + 4 H+ [extracellular space]. cytochrome-c oxidase (H+/e- = 2) (EC 1.9.3.1), encoded by g.244081.CDS.164 and g.244081.CDS.251 and g.244081.CDS.74 and g.244081.CDS.829.
- 2 H+ [cytosol] + Menaquinol 8 [cytosol] + 0.5 O2 [cytosol] => H2O [cytosol] + 2 H+ [extracellular space] + Menaquinone 8 [cytosol]. cytochrome oxidase bd (menaquinol-8: 2 protons) (EC 1.10.3.12), encoded by g.244081.CDS.1573 or g.244081.CDS.1549 or g.244081.CDS.40.
- H+ + Menaquinone 8 + NADH => Menaquinol 8 + NAD+ in the cytosol. NADH dehydrogenase (menaquinone-8 & 0 protons) (EC 1.6.5.3), encoded by (g.244081.CDS.190 or g.244081.CDS.134) or g.244081.CDS.2462.
- 2 H+ [cytosol] + Menaquinol 8 [cytosol] + Nitrate [cytosol] => H2O [cytosol] + 2 H+ [extracellular space] + Menaquinone 8 [cytosol] + Nitrite [cytosol]. Nitrate reductase (Menaquinol-8) (EC 1.7.99.4), encoded by g.244081.CDS.2025 and g.244081.CDS.2116 and g.244081.CDS.2353 and g.244081.CDS.2575.